One subsystem of Vo2023 - M. maripaludis S2 constraint-based metabolic model (zoey-rw/soil_microbe_GEMs), a genome-scale metabolic model of an organism or community that the file does not name: 30 reactions and 20 genes.

reaction | equation | compartment | EC | gene rule | PMID
precorrin-6Y:NADP+ oxidoreductase | NADP + Precorrin 6B ⇌ H+ + Precorrin 6A + NADPH | unknownCompartment1 | 1.3.1.54 | MMP0599 | -
Nicotinate-nucleotide:dimethylbenzimidazole | Dimethylbenzimidazole + Nicotinate ribonucleotide ⇌ H+ + Niacin + alpha-Ribazole 5'-phosphate | unknownCompartment1 | 2.4.2.21 | MMP0338 | -
alpha-ribazole 5-phosphate phosphatase | H2O + alpha-Ribazole 5'-phosphate → H+ + Phosphate + alpha-Ribazole | unknownCompartment1 | 3.1.3.73 | - | -
sirohydrochlorin cobalt-lyase | Sirohydrochlorin + Co2+ + H2 ⇌ Cobalt-precorrin 2 | unknownCompartment1 | 4.99.1.3 | MMP0164 | -
S-adenosyl-L-methionine:cobalt-factor-II C20-methyltransferase | S-Adenosyl-L-methionine + Cobalt-precorrin 2 ⇌ H+ + S-Adenosyl-homocysteine + Cobalt-precorrin 3 | unknownCompartment1 | 2.1.1.151 | MMP0319 | -
S-Adenosyl-L-methionine:precorrin-4 C20-methyltransferase | H+ + Precorrin 2 + S-Adenosyl-L-methionine ⇌ S-Adenosyl-homocysteine + Precorrin 3A | unknownCompartment1 | 2.1.1.130 | MMP0319 | -
rxn07589 | S-Adenosyl-L-methionine + Cobalt-precorrin 7 ⇌ CO2 + S-Adenosyl-homocysteine + Cobalt-precorrin 8 | unknownCompartment1 | 2.1.1.196 | MMP1221 | -
rxn07587 | Cobalt-precorrin 5B + S-Adenosyl-L-methionine ⇌ H+ + S-Adenosyl-homocysteine + Cobalt-precorrin 6 | unknownCompartment1 | 2.1.1.195 | MMP1203 | -
S-Adenosyl-L-methionine:1-precorrin-6Y C5,15-methyltransferase | Precorrin 6B + 2 S-Adenosyl-L-methionine ⇌ 2 H+ + CO2 + 2 S-Adenosyl-homocysteine + Precorrin 8 | unknownCompartment1 | 2.1.1.132 | MMP1227 or MMP1221 | -
S-adenosyl-L-methionine:precorrin-4 C11 methyltransferase | S-Adenosyl-L-methionine + Precorrin 4 ⇌ H+ + S-Adenosyl-homocysteine + Precorrin 5 | unknownCompartment1 | 2.1.1.133 | MMP1662 | -
S-Adenosyl-L-methionine:uroporphyrin-III C-methyltransferase | 2 S-Adenosyl-L-methionine + UroporphyrinogenIII ⇌ 2 H+ + 2 S-Adenosyl-homocysteine + Precorrin 2 | unknownCompartment1 | 2.1.1.107 | MMP0966 | -
rxn07588 | S-Adenosyl-L-methionine + Cobalt-precorrin 6B ⇌ H+ + S-Adenosyl-homocysteine + Cobalt-precorrin 7 | unknownCompartment1 | 2.1.1.-, 2.1.1.132 | MMP1227 | -
cobalt-precorrin-4 methyltransferase | S-Adenosyl-L-methionine + Cobalt-precorrin 4 ⇌ Cobalt-precorrin 5 + S-Adenosyl-homocysteine | unknownCompartment1 | 2.1.1.133 | MMP1662 | -
S-Adenosyl-L-methionine:precorrin-3B C17-methyltransferase | S-Adenosyl-L-methionine + Precorrin 3B ⇌ 2 H+ + S-Adenosyl-homocysteine + Precorrin 4 | unknownCompartment1 | 2.1.1.131 | MMP0953 | -
precorrin-3B C17-methyltransferase | S-Adenosyl-L-methionine + Cobalt-precorrin 3 ⇌ H+ + S-Adenosyl-homocysteine + Cobalt-precorrin 4 | unknownCompartment1 | 2.1.1.131 | MMP0953 | -
rxn07586 | H2O + Cobalt-precorrin 5 ⇌ H+ + Cobalt-precorrin 5B + Acetaldehyde | unknownCompartment1 | 3.7.1.12 | MMP1591 | -
precorrin-6A reductase | H+ + NADPH + Cobalt-precorrin 6 ⇌ NADP + Cobalt-precorrin 6B | unknownCompartment1 | 1.3.1.54 | MMP0599 | -
precorrin-8X methylmutase | Cobalt-precorrin 8 ⇌ Cobyrinate | unknownCompartment1 | 5.4.1.2, 5.4.99.60 | MMP0330 | -
rxn06979 | 2 H2O + 2 ATP + 2 L-Glutamine + Cobyrinate ⇌ 2 H+ + 2 Phosphate + 2 ADP + 2 L-Glutamate + Cob(II)yrinate diamide | unknownCompartment1 | 6.3.1.- | MMP1478 or MMP1477 or MMP0028 | -
Hydrogenobyrinate  <=> Hydrogenobyrinate a,c diamide | H2O + 2 ATP + 2 L-Glutamine + Hydrogenobyrinate ⇌ 2 ADP + PPi + 2 L-Glutamate + Hydrogenobyrinate diamide | unknownCompartment1 | - | MMP1478 or MMP1477 or MMP0028 | -
hydrogenobyrinic-acid-a,c-diamide:cobalt cobalt-ligase (ADP-forming) | H2O + ATP + Co2+ + Hydrogenobyrinate diamide ⇌ 2 H+ + Phosphate + ADP + Cob(II)yrinate diamide | unknownCompartment1 | 6.6.1.2 | MMP0493 | -
cob(II)yrinic acid-a,c-diamide:FMN oxidoreductase | 2 Cob(II)yrinate diamide + FMNH2 → 2 H+ + FMN + 2 Cob(I)yrinate diamide | unknownCompartment1 | 1.16.8.1 | MMP0115 | -
ATP:cobinamide Cobeta-adenosyltransferase | ATP + H2 + Cobinamide → 2 H+ + Triphosphate + Adenosyl cobinamide | unknownCompartment1 | 2.5.1.17 | - | -
Adenosyl cobinamide kinase | ATP + Adenosyl cobinamide → H+ + ADP + Adenosyl cobinamide phosphate | unknownCompartment1 | 2.7.1.156 | - | -
Adenosyl cobinamide phosphate guanyltransferase | H+ + GTP + Adenosyl cobinamide phosphate → PPi + Adenosylcobinamide-GDP | unknownCompartment1 | 2.7.7.62 | - | -
adenosylcobyric acid:(R)-1-aminopropan-2-ol ligase (ADP-forming) | H+ + Phosphate + ADP + Adenosyl cobinamide → ATP + Adenosylcobyric acid + 1-Aminopropan-2-ol | unknownCompartment1 | 6.3.1.10 | MMP0951 | -
Adenosylcobyric acid:(R)-1-aminopropan-2-yl phosphate ligase | ATP + (R)-1-Aminopropan-2-yl phosphate + Adenosylcobyric acid → 2 H+ + Phosphate + ADP + Adenosyl cobinamide phosphate | unknownCompartment1 | 6.3.1.10 | MMP0951 | -
adenosylcobyric acid synthase (glutamine-hydrolysing) | 4 H2O + 4 ATP + 4 L-Glutamine + Adenosyl cobyrinate diamide → 4 H+ + 4 Phosphate + 4 ADP + 4 L-Glutamate + Adenosylcobyric acid | unknownCompartment1 | 6.3.5.10 | MMP1215 | -
ATP:L-threonine O-phosphotransferase | L-Threonine + ATP → ADP + L-Threonine phosphate | unknownCompartment1 | 2.7.1.-, 2.7.1.177 | - | -
L-threonine-O-3-phosphate carboxy-lyase | H+ + L-Threonine phosphate → CO2 + (R)-1-Aminopropan-2-yl phosphate | unknownCompartment1 | 4.1.1.81 | MMP0231 | -

Subsystem: Coenzyme B12 Biosynthesis